Generated by homology with MetaCyc database (JunGeng/Microbiota-D3): L-arginine biosynthesis IV (archaebacteria)
Organism: Streptococcus mutans UA159
5 reactions and 7 genes.

- 2-oxoglutarate + C-terminal-gamma-(L-ornithyl)-L-glutamyl residue <=> L-glutamate + C-terminal-gamma-(L-glutamyl 5-semialdehyde)-L-glutamyl group in the system. [LysW]-L-glutamate 5-semialdehyde transaminase (EC 2.6.1.11), encoded by NP_720828.1. Rhea 52675; KEGG R10932.
- 2 ATP + L-glutamine + hydrogencarbonate + H2O => 2 ADP + carbamoyl phosphate + L-glutamate + 2 H+ + phosphate in the system. carbamoyl phosphate synthase;carbamoyl-phosphate synthetase;carbamoyl phosphate synthetase;glutamine-dependent carbamoyl-phosphate synthase;carbamoyl-phosphate synthase (glutamine-hydrolysing) (EC 6.3.5.5), encoded by NP_721269.1 or NP_721270.1. Rhea 18634; KEGG R00575.
- carbamoyl phosphate + L-ornithine <=> L-citrulline + H+ + phosphate in the system. L-ornithine carbamoyltransferase;ornithine carbamoyltransferase, catabolic (EC 2.1.3.3), encoded by NP_720725.1 or NP_720998.1. Rhea 19516; KEGG R01398.
- ATP + L-aspartate + L-citrulline => AMP + L-arginino-succinate + diphosphate + H+ in the system. arginosuccinate synthetase;argininosuccinate synthase (EC 6.3.4.5), encoded by NP_720787.1. Rhea 10932; KEGG R01954.
- L-arginino-succinate <=> L-arginine + fumarate in the system. argininosuccinate lyase;argininosuccinase (EC 4.3.2.1), encoded by NP_720788.1. Rhea 24023; KEGG R01086.

Genes: NP_720828.1, NP_720787.1, NP_720788.1, NP_721269.1, NP_721270.1, NP_720725.1, NP_720998.1